One subsystem of SRR9220338.asm1 (Gibbons-Lab/2021_microbiome_course_data), a genome-scale metabolic model of an organism or community that the file does not name: 208 reactions and 243 genes.
The model file names no subsystems; reactions are grouped by the subsystem or pathway that their identifiers have in BiGG, VMH, KEGG or MetaCyc, so a group may be only a fragment of its pathway.

1. S-Propane-1,2-diol facilitated transport
   (S)-Propane-1,2-diol [extracellular space] <=> (S)-Propane-1,2-diol [cytosol]
   Genes: k141_20_46

2. Lacaldehyde reductase (S-propane-1,2-diol forming), EC 1.1.1.77
   H+ + L-Lactaldehyde + NADH <=> (S)-Propane-1,2-diol + NAD+  (cytosol)
   Genes: k141_205_15 or k141_230_77

3. 1,3-propanediol dehydrogenase
   3-Hydroxypropanal + H+ + NADPH <=> 1,3-Propanediol + NADP+  (cytosol)
   Genes: k141_92_23

4. 2-dehydro-D-gluconate reductase (NADH)
   2-Dehydro-D-gluconate + H+ + NADH => D-Gluconate + NAD+  (cytosol)
   Genes: k141_214_20

5. 5-keto-D-gluconate 5-reductase
   D-Gluconate + NAD+ <=> 5-Dehydro-D-gluconate + H+ + NADH  (cytosol)
   Genes: k141_230_31 or k141_34_120

6. 5-dehydro-D-gluconate reductase, EC 1.1.1.69
   5-Dehydro-D-gluconate + H+ + NADPH => D-Gluconate + NADP+  (cytosol)
   Genes: k141_230_31 or k141_34_120

7. Gluconokinase, EC 2.7.1.12
   ATP + D-Gluconate => 6-Phospho-D-gluconate + ADP + H+  (cytosol)
   Genes: k141_145_97 or k141_34_122

8. Phosphogluconate phosphatase
   6-Phospho-D-gluconate + H2O => D-Gluconate + Phosphate  (cytosol)
   Genes: k141_201_32 or k141_34_34

9. L-idonate 5-dehydrogenase, EC 1.1.1.264, 1.1.1.366
   5-Dehydro-D-gluconate + H+ + NADH <=> L-Idonate + NAD+  (cytosol)

10. 2-dehydro-D-gluconate reductase (NADPH), EC 1.1.1.215
   2-Dehydro-D-gluconate + H+ + NADPH => D-Gluconate + NADP+  (cytosol)
   Genes: k141_214_20

11. 2hh24dd hydratase
   2-Hydroxyhepta-2-4-dienedioate + H2O => 2,4-Dihydroxyhept-2-enedioate  (cytosol)
   Genes: k141_205_9

12. 2,4-dihydroxyhept-2-ene-1,7-dioic acid aldolase, EC 4.1.2.52
   2,4-Dihydroxyhept-2-enedioate => Pyruvate + Succinic semialdehyde  (cytosol)
   Genes: k141_107_31

13. 2-dehydro-3-deoxy-6-phosphogalactonate aldolase, EC 4.1.2.21, 4.1.2.55
   2-Dehydro-3-deoxy-D-galactonate 6-phosphate <=> Glyceraldehyde 3-phosphate + Pyruvate  (cytosol)
   Genes: k141_209_16

14. Glyceraldehyde-3-phosphate phosphatase
   Glyceraldehyde 3-phosphate + H2O => D-Glyceraldehyde + Phosphate  (cytosol)
   Genes: k141_123_35

15. Alcohol dehydrogenase (glycerol), EC 1.1.1.21, 1.1.1.72
   D-Glyceraldehyde + H+ + NADH <=> Glycerol + NAD+  (cytosol)
   Genes: k141_110_22 or k141_115_10 or k141_205_15 or k141_228_11 or k141_228_13 or k141_240_24 or k141_58_2 or k141_92_23

16. Glycerol dehydrogenase, EC 1.1.1.6
   Glycerol + NAD+ => Dihydroxyacetone + H+ + NADH  (cytosol)
   Genes: k141_145_168 or k141_208_28 or k141_20_24

17. Dihydroxyacetone phosphotransferase, EC 2.7.1.121
   Dihydroxyacetone + Phosphoenolpyruvate => Dihydroxyacetone phosphate + Pyruvate  (cytosol)
   Genes: (k141_62_16 and k141_62_17) or (k141_158_14 and k141_62_16 and k141_62_17) or (k141_158_13 and k141_158_14 and k141_62_16 and k141_62_17 and k141_62_18)

18. Alkaline phosphatase, EC 3.1.3.1, 3.1.3.2
   Dihydroxyacetone phosphate + H2O => Dihydroxyacetone + Phosphate  (cytosol)
   Genes: k141_205_35 or k141_34_34

19. L-fuculose 1-phosphate aldolase, EC 4.1.2.17
   L-Fuculose 1-phosphate <=> Dihydroxyacetone phosphate + L-Lactaldehyde  (cytosol)
   Genes: k141_230_76 or k141_34_80 or k141_48_6

20. Glycerol-3-phosphate dehydrogenase (NADP), EC 1.1.1.94
   Glycerol 3-phosphate + NADP+ <=> Dihydroxyacetone phosphate + H+ + NADPH  (cytosol)
   Genes: k141_156_55

21. Rhamnulose-1-phosphate aldolase, EC 4.1.2.19
   L-Rhamnulose 1-phosphate <=> Dihydroxyacetone phosphate + L-Lactaldehyde  (cytosol)
   Genes: k141_20_69 or k141_20_71

22. Tagatose-bisphosphate aldolase, EC 4.1.2.40
   D-Tagatose 1,6-biphosphate <=> Dihydroxyacetone phosphate + Glyceraldehyde 3-phosphate  (cytosol)
   Genes: k141_202_41 or (k141_110_13 and k141_202_34) or (k141_110_13 and k141_217_2) or (k141_202_34 and k141_202_41) or (k141_217_2 and k141_217_3)

23. Lactaldehyde dehydrogenase, EC 1.2.1.22
   H2O + L-Lactaldehyde + NAD+ => 2 H+ + L-Lactate + NADH  (cytosol)
   Genes: k141_116_12 or k141_228_13 or k141_256_51 or k141_2_9

24. Lacaldehyde reductase (S-propane-1,2-diol forming)
   H+ + L-Lactaldehyde + NADPH => (S)-Propane-1,2-diol + NADP+  (cytosol)
   Genes: k141_193_12

25. Methylisocitrate lyase, EC 4.1.3.30
   Methylisocitrate <=> Pyruvate + Succinate  (cytosol)
   Genes: k141_77_13

26. 3-oxoacid CoA-transferase (Succinyl-CoA: 3-methylbutanoate)
   3-Methylbutanoic acid + Succinyl-CoA <=> Isovaleryl-CoA + Succinate  (cytosol)
   Genes: k141_122_4

27. 3-Methylbutanoyl-CoA:(acceptor) 2,3-oxidoreductase, EC 1.3.8.4, 1.3.8.7, 1.3.99.10
   FAD + Isovaleryl-CoA <=> 3-Methylbut-2-enoyl-CoA + FADH2  (cytosol)
   Genes: k141_270_72

28. Propanoyl-CoA: succinate CoA-transferase, EC 2.8.3.1
   Propanoyl-CoA + Succinate => Propionate (n-C3:0) + Succinyl-CoA  (cytosol)
   Genes: k141_122_4

29. Acetate-CoA ligase (ADP-forming), EC 6.2.1.13
   ATP + CoA + Propionate (n-C3:0) => ADP + Phosphate + Propanoyl-CoA  (cytosol)
   Genes: k141_48_135

30. 2-methylcitrate synthase, EC 2.3.3.5
   H2O + Oxaloacetate + Propanoyl-CoA => 2-Methylcitrate + CoA + H+  (cytosol)
   Genes: k141_190_167

31. 2-methylcitrate dehydratase, EC 4.2.1.79
   2-Methylcitrate => Cis-2-Methylaconitate + H2O  (cytosol)

32. 2-methylisocitrate dehydratase, EC 4.2.1.99
   Cis-2-Methylaconitate + H2O <=> Methylisocitrate  (cytosol)
   Genes: k141_190_110 or k141_221_19 or k141_256_22

33. Propanoyl-CoA:NADP+ 2-oxidoreductase, EC 1.3.1.-, 1.3.1.84
   NADP+ + Propanoyl-CoA <=> H+ + NADPH + Propenoyl-CoA  (cytosol)
   Genes: k141_110_22

34. Phosphate acetyltransferase, EC 2.3.1.222, 2.3.1.8
   Phosphate + Propanoyl-CoA => CoA + Propanoyl phosphate  (cytosol)
   Genes: k141_103_4 or k141_116_4 or k141_141_21

35. Propionate kinase, EC 2.7.2.15
   ADP + Propanoyl phosphate <=> ATP + Propionate (n-C3:0)  (cytosol)
   Genes: k141_116_9 or k141_123_203 or k141_141_20 or k141_202_20

36. Methylmalonyl-CoA mutase
   Succinyl-CoA => (S)-Methylmalonyl-CoA  (cytosol)
   Genes: k141_122_7

37. Methylmalonyl-CoA decarboxylase, EC 4.1.1.41, 4.1.1.9
   H+ + (S)-Methylmalonyl-CoA => CO2 + Propanoyl-CoA  (cytosol)
   Genes: k141_122_5

38. Methylmalonyl-CoA epimerase, EC 5.1.99.1
   (R)-Methylmalonyl-CoA <=> (S)-Methylmalonyl-CoA  (cytosol)

39. Methylmalonyl-CoA mutase, EC 5.4.99.2
   Succinyl-CoA => (R)-Methylmalonyl-CoA  (cytosol)
   Genes: k141_122_7

40. Glycerol kinase, EC 2.7.1.30
   ATP + Glycerol => ADP + Glycerol 3-phosphate + H+  (cytosol)
   Genes: k141_20_47 or k141_230_73 or k141_34_122

41. Glycerol-3-phosphatase, EC 3.1.3.2, 3.1.3.21
   Glycerol 3-phosphate + H2O => Glycerol + Phosphate  (cytosol)
   Genes: k141_141_17 or k141_190_57 or k141_254_29

42. 3-hydroxycinnamate hydroxylase, EC 1.14.13.127
   3-hydroxycinnamic acid + H+ + NADH + O2 => 2,3-dihydroxicinnamic acid + H2O + NAD+  (cytosol)
   Genes: k141_205_6

43. 2,3-dihydroxycinnamate 1,2-dioxygenase, EC 1.13.11.16
   2,3-dihydroxicinnamic acid + O2 => H+ + 2-hydroxy-6-ketononatrienedioate  (cytosol)
   Genes: k141_205_7

44. 2-hydroxy-6-ketononotrienedioate hydrolase, EC 3.7.1.14
   H2O + 2-hydroxy-6-ketononatrienedioate => Fumarate + H+ + 2-Oxopent-4-enoate  (cytosol)
   Genes: k141_205_8

45. 2-oxopent-4-enoate hydratase, EC 4.2.1.80
   H2O + 2-Oxopent-4-enoate => 4-Hydroxy-2-oxopentanoate  (cytosol)
   Genes: k141_205_9

46. 4-hydroxy-2-oxopentanoate aldolase, EC 4.1.2.n4, 4.1.3.39
   4-Hydroxy-2-oxopentanoate => Acetaldehyde + Pyruvate  (cytosol)
   Genes: k141_205_11

47. Aldehyde dehydrogenase (acetaldehyde, NAD), EC 1.2.1.3, 1.2.1.5
   Acetaldehyde + H2O + NAD+ => Acetate + 2 H+ + NADH  (cytosol)
   Genes: k141_116_12 or k141_123_54 or k141_158_43 or k141_228_13 or k141_256_51 or k141_34_4

48. Aldehyde dehydrogenase (acetaldehyde, NADP), EC 1.2.1.-, 1.2.1.4, 1.2.1.5
   Acetaldehyde + H2O + NADP+ => Acetate + 2 H+ + NADPH  (cytosol)
   Genes: k141_116_12 or k141_193_12 or k141_228_13 or k141_237_15 or k141_256_51 or k141_92_17 or k141_92_23

49. 3-(3-hydroxy-phenyl)propionate hydroxylase, EC 1.14.13.127
   3-(3-hydroxy-phenyl)propionate + H+ + NADH + O2 => 3-(2,3-Dihydroxyphenyl)propanoate + H2O + NAD+  (cytosol)
   Genes: k141_205_6

50. 2,3-dihydroxypheylpropionate 1,2-dioxygenase, EC 1.13.11.16
   3-(2,3-Dihydroxyphenyl)propanoate + O2 => H+ + 2-Hydroxy-6-oxonona-2,4-diene-1,9-dioate  (cytosol)
   Genes: k141_205_7

51. 2-hydroxy-6-ketonona-2,4-dienedioic acid hydrolase, EC 3.7.1.14
   H2O + 2-Hydroxy-6-oxonona-2,4-diene-1,9-dioate => H+ + 2-Oxopent-4-enoate + Succinate  (cytosol)
   Genes: k141_205_8

52. Alpha-amylase
   1,4-alpha-D-glucan => Maltohexaose  (cytosol)
   Genes: k141_123_229

53. Amylomaltase (maltohexaose), EC 2.4.1.25
   Maltose + Maltohexaose => D-Glucose + Maltoheptaose  (cytosol)
   Genes: k141_145_74

54. Xylose isomerase, EC 5.3.1.5
   D-Glucose <=> D-Fructose  (cytosol)
   Genes: k141_214_34

55. Hexokinase (D-fructose:ATP), EC 2.7.1.1, 2.7.1.4
   ATP + D-Fructose => ADP + D-Fructose 6-phosphate + H+  (cytosol)
   Genes: k141_110_17 or k141_123_80 or k141_205_46 or k141_263_6

56. Allulose 6-phosphate epimerase, EC 5.1.3.-
   Allulose 6-phosphate <=> D-Fructose 6-phosphate  (cytosol)
   Genes: k141_48_116

57. D-fructose 6-phosphate phosphatase
   D-Fructose 6-phosphate + H2O => D-Fructose + Phosphate  (cytosol)
   Genes: k141_141_17 or k141_190_57 or k141_209_12 or k141_34_34 or k141_95_58

58. Mannitol-1-phosphate 5-dehydrogenase, EC 1.1.1.17
   D-Mannitol 1-phosphate + NAD+ <=> D-Fructose 6-phosphate + H+ + NADH  (cytosol)
   Genes: k141_228_4

59. Mannose-6-phosphate isomerase, EC 5.3.1.8
   D-Mannose 6-phosphate <=> D-Fructose 6-phosphate  (cytosol)
   Genes: k141_164_4 or k141_200_43

60. Sorbitol-6-phosphate dehydrogenase, EC 1.1.1.140
   NAD+ + D-Sorbitol 6-phosphate <=> D-Fructose 6-phosphate + H+ + NADH  (cytosol)
   Genes: k141_34_44

61. Maltodextrin glucosidase (maltoheptaose), EC 3.2.1.20
   H2O + Maltoheptaose => D-Glucose + Maltohexaose  (cytosol)
   Genes: k141_188_12 or k141_190_61 or k141_215_13

62. Maltodextrin glucosidase (maltohexaose), EC 3.2.1.20
   H2O + Maltohexaose => D-Glucose + Maltopentaose  (cytosol)
   Genes: k141_188_12 or k141_190_61 or k141_215_13

63. Amylomaltase (maltopentaose), EC 2.4.1.25
   Maltose + Maltopentaose => D-Glucose + Maltohexaose  (cytosol)
   Genes: k141_145_74

64. Maltodextrin phosphorylase (maltohexaose), EC 2.4.1.1
   Maltohexaose + Phosphate <=> D-Glucose 1-phosphate + Maltopentaose  (cytosol)
   Genes: k141_145_75

65. Maltodextrin phosphorylase (maltopentaose), EC 2.4.1.1
   Maltopentaose + Phosphate <=> D-Glucose 1-phosphate + Maltotetraose  (cytosol)
   Genes: k141_145_75

66. Maltodextrin phosphorylase (maltoheptaose), EC 2.4.1.1
   Maltoheptaose + Phosphate <=> D-Glucose 1-phosphate + Maltohexaose  (cytosol)
   Genes: k141_145_75

67. Phosphoglucomutase, EC 5.4.2.2, 5.4.2.5, 5.4.2.8
   D-Glucose 1-phosphate <=> D-Glucose 6-phosphate  (cytosol)
   Genes: k141_145_169 or k141_156_51 or k141_200_44 or k141_254_42 or k141_256_63 or k141_34_34 or k141_93_47

68. Alpha,alpha-trehalose-phosphate synthase (UDP-forming), EC 2.4.1.15
   D-Glucose 6-phosphate + UDPglucose => H+ + Alpha,alpha'-Trehalose 6-phosphate + UDP  (cytosol)
   Genes: k141_123_202

69. Trehalose-6-phosphate hydrolase, EC 3.2.1.122, 3.2.1.93
   H2O + Alpha,alpha'-Trehalose 6-phosphate => D-Glucose 6-phosphate + D-Glucose  (cytosol)
   Genes: k141_188_12

70. Trehalose-phosphatase, EC 3.1.3.12
   H2O + Alpha,alpha'-Trehalose 6-phosphate => Phosphate + Trehalose  (cytosol)
   Genes: k141_123_202 or k141_123_203 or k141_202_20 or k141_256_62

71. Maltose trehalose isomerase, EC 5.4.99.16
   Trehalose <=> Maltose  (cytosol)
   Genes: k141_188_12 or k141_228_34

72. Amylomaltase (maltotriose), EC 2.4.1.25
   Maltose + Maltotriose => D-Glucose + Maltotetraose  (cytosol)
   Genes: k141_145_74

73. Amylomaltase (maltotetraose), EC 2.4.1.25
   Maltose + Maltotetraose => D-Glucose + Maltopentaose  (cytosol)
   Genes: k141_145_74

74. Maltodextrin glucosidase (maltopentaose), EC 3.2.1.20, 3.2.1.74
   H2O + Maltopentaose => D-Glucose + Maltotetraose  (cytosol)
   Genes: k141_188_12 or k141_190_61 or k141_215_13

75. Maltodextrin glucosidase (maltotetraose)
   H2O + Maltotetraose => D-Glucose + Maltotriose  (cytosol)
   Genes: k141_188_12 or k141_190_61 or k141_215_13

76. Maltodextrin glucosidase (maltotriose), EC 3.2.1.20
   H2O + Maltotriose => D-Glucose + Maltose  (cytosol)
   Genes: k141_188_12 or k141_190_61 or k141_215_13

77. Alpha,alpha-trehalase, EC 3.2.1.28
   H2O + Trehalose => 2 D-Glucose  (cytosol)
   Genes: k141_113_3 or k141_62_19

78. TREP
   Phosphate + Trehalose => D-Glucose 1-phosphate + D-Glucose  (cytosol)
   Genes: k141_256_62

79. UDPglucose--hexose-1-phosphate uridylyltransferase, EC 2.7.7.12
   Alpha-D-Galactose 1-phosphate + UDPglucose <=> D-Glucose 1-phosphate + UDPgalactose  (cytosol)
   Genes: k141_190_124

80. UDPglucose 4-epimerase, EC 5.1.3.2
   UDPglucose <=> UDPgalactose  (cytosol)
   Genes: k141_156_45 or k141_190_123 or k141_200_51

81. Alpha-amylase (periplasm)
   1,4-alpha-D-glucan => Maltohexaose  (periplasm)
   Genes: k141_228_34

82. Arbutin 6-phosphate glucohydrolase, EC 3.2.1.86
   Arbutin 6-phosphate + H2O => D-Glucose 6-phosphate + Hydroquinone  (cytosol)
   Genes: k141_122_24 or k141_123_42 or k141_34_55 or k141_81_24 or (k141_122_24 and k141_123_42)

83. N-acetylmuramate 6-phosphate hydrolase, EC 4.2.1.126
   N-acetylmuramate 6-phosphate + H2O => N-Acetyl-D-glucosamine 6-phosphate + D-Lactate  (cytosol)
   Genes: k141_158_25

84. N-acetylglucosamine-6-phosphate deacetylase, EC 3.5.1.25
   N-Acetyl-D-glucosamine 6-phosphate + H2O => Acetate + D-Glucosamine 6-phosphate  (cytosol)
   Genes: k141_202_39 or k141_254_31

85. Glucosamine-6-phosphate deaminase, EC 3.5.99.6
   D-Glucosamine 6-phosphate + H2O => D-Fructose 6-phosphate + Ammonium  (cytosol)
   Genes: k141_254_32 or k141_93_76

86. N-acetylmannosamine 6-phosphate epimerase, EC 5.1.3.9
   N-Acetyl-D-mannosamine 6-phosphate <=> N-Acetyl-D-glucosamine 6-phosphate  (cytosol)
   Genes: k141_93_5

87. N-Acetylneuraminate lyase, EC 4.1.3.3
   N-Acetylneuraminate => N-Acetyl-D-mannosamine + Pyruvate  (cytosol)
   Genes: k141_93_3

88. N-acetyl-D-mannosamine kinase, EC 2.7.1.60
   N-Acetyl-D-mannosamine + ATP => N-Acetyl-D-mannosamine 6-phosphate + ADP + H+  (cytosol)
   Genes: k141_93_6

89. Adenosine hydrolase, EC 3.2.2.1, 3.2.2.7, 3.2.2.8
   Adenosine + H2O => Adenine + D-Ribose  (cytosol)
   Genes: k141_254_15 or k141_270_81

90. Ribokinase, EC 2.7.1.15
   ATP + D-Ribose => ADP + H+ + Alpha-D-Ribose 5-phosphate  (cytosol)
   Genes: k141_216_26 or k141_74_6

91. Phosphopentomutase, EC 5.4.2.2, 5.4.2.7
   Alpha-D-Ribose 1-phosphate <=> Alpha-D-Ribose 5-phosphate  (cytosol)
   Genes: k141_145_37 or k141_176_29 or k141_200_44 or k141_93_47

92. Ribose 5-phosphate phosphatase
   H2O + Alpha-D-Ribose 5-phosphate => Phosphate + D-Ribose  (cytosol)
   Genes: k141_141_17 or k141_190_57 or k141_209_12 or k141_254_29 or k141_34_34

93. Alcohol dehydrogenase (butanol), EC 1.1.1.-
   Butanol + NAD+ <=> Butanal + H+ + NADH  (cytosol)
   Genes: k141_228_11 or k141_58_2

94. Aldehyde dehydrogenase (butanal, NAD)
   Butanal + H2O + NAD+ => Butyrate (n-C4:0) + 2 H+ + NADH  (cytosol)
   Genes: k141_256_51

95. Acetyl-CoA:butyrate-CoA transferase, EC 2.8.3.8
   Acetyl-CoA + Butyrate (n-C4:0) => Acetate + Butanoyl-CoA  (cytosol)
   Genes: k141_107_59 and k141_107_60

96. Aldehyde dehydrogenase (phenylacetaldehyde, NAD), EC 1.2.1.39, 1.2.1.5
   H2O + NAD+ + Phenylacetaldehyde <=> 2 H+ + NADH + Phenylacetic acid  (cytosol)
   Genes: k141_116_12 or k141_228_13 or k141_256_51 or k141_2_33

97. Aldehyde dehydrogenase (propanal, NADP)
   H2O + NADP+ + Propanal => 2 H+ + NADPH + Propionate (n-C3:0)  (cytosol)
   Genes: k141_193_12 or k141_228_13 or k141_92_23

98. Allose kinase, EC 2.7.1.55
   D-Allose + ATP => ADP + D-Allose 6-phosphate + H+  (cytosol)
   Genes: k141_48_117

99. Allose 6-phosphate isomerase, EC 5.3.1.6
   D-Allose 6-phosphate <=> Allulose 6-phosphate  (cytosol)
   Genes: k141_48_110

100. Allantoate amidohydrolase, EC 3.5.3.9
   Allantoate + 2 H2O + 2 H+ => CO2 + 2 Ammonium + (-)-Ureidoglycolate  (cytosol)
   Genes: k141_126_17 or k141_126_18

101. Altronate hydrolase, EC 4.2.1.7
   D-Altronate => 2-Dehydro-3-deoxy-D-gluconate + H2O  (cytosol)
   Genes: k141_227_7

102. 2-dehydro-3-deoxygluconokinase, EC 2.7.1.178, 2.7.1.45
   2-Dehydro-3-deoxy-D-gluconate + ATP => 2-Dehydro-3-deoxy-D-gluconate 6-phosphate + ADP + H+  (cytosol)
   Genes: k141_198_3 or k141_263_6 or k141_74_6

103. L-fucose isomerase, EC 5.3.1.3
   D Arabinose <=> D-Ribulose  (cytosol)
   Genes: k141_230_74

104. L-arabinose isomerase, EC 5.3.1.4, 5.3.1.5
   L-Arabinose <=> L-Ribulose  (cytosol)
   Genes: k141_270_49

105. L-ribulokinase (L-ribulose), EC 2.7.1.16
   ATP + L-Ribulose => ADP + H+ + L-Ribulose 5-phosphate  (cytosol)
   Genes: k141_230_73 or k141_270_48

106. L-ribulose-phosphate 4-epimerase, EC 5.1.3.4
   L-Ribulose 5-phosphate <=> D-Xylulose 5-phosphate  (cytosol)
   Genes: k141_145_43 or k141_228_22 or k141_270_50 or k141_48_6

107. L-ascorbate 6-phosphate lactonase, EC 3.1.1.-
   L-ascorbate-6-phosphate + H2O => 3-keto-L-gulonate-6-phosphate + H+  (cytosol)
   Genes: k141_48_12

108. 3-keto-L-gulonate 6-phosphate decarboxylase, EC 4.1.1.85
   3-keto-L-gulonate-6-phosphate + H+ => CO2 + L-Xylulose 5-phosphate  (cytosol)
   Genes: k141_228_24 or k141_48_8

109. L-xylulose 5-phosphate 3-epimerase, EC 5.-.-.-, 5.1.3.22
   L-Xylulose 5-phosphate => L-Ribulose 5-phosphate  (cytosol)
   Genes: k141_228_23 or k141_48_7

110. 6-phospho-beta-glucosidase
   6-Phospho-beta-D-glucosyl-(1,4)-D-glucose + H2O => D-Glucose 6-phosphate + D-Glucose  (cytosol)
   Genes: k141_122_24 or k141_123_42 or k141_34_55 or k141_81_24

111. 3,5-cyclic-nucleotide phosphodiesterase
   Cyclic diguanosine monophosphate + H2O => 5-Phosphoguanylyl(3->5)guanosine + H+  (cytosol)
   Genes: k141_103_46 or k141_107_61 or k141_115_21 or k141_123_139 or k141_200_11 or k141_256_32 or k141_263_5 or k141_263_9 or k141_94_13

112. Cinnamate dioxygenase, EC 1.14.12.19
   Trans-Cinnamate + H+ + NADH + O2 => Cis-3-(3-carboxyethenyl)-3,5-cyclohexadiene-1,2-diol + NAD+  (cytosol)
   Genes: k141_240_17 and k141_240_18 and k141_240_19 and k141_240_21

113. 2,3-dihydroxycinnamate dehydrogenase, EC 1.3.1.87
   Cis-3-(3-carboxyethenyl)-3,5-cyclohexadiene-1,2-diol + NAD+ => 2,3-dihydroxicinnamic acid + H+ + NADH  (cytosol)
   Genes: k141_240_20

114. Cytidine hydrolase, EC 3.2.2.3, 3.2.2.8
   Cytidine + H2O => Cytosine + D-Ribose  (cytosol)
   Genes: k141_204_30 or k141_254_15 or k141_270_81

115. 2,3-diaminopropionate amonnia lyase, EC 4.3.1.15
   2,3-diaminopropionate + H2O + H+ => 2 Ammonium + Pyruvate  (cytosol)

116. Diacetylchitobiose-6-phosphate hydrolase
   Diacetylchitobiose-6-phosphate + H2O => N-Acetyl-D-glucosamine 6-phosphate + N-Acetyl-D-glucosamine  (cytosol)
   Genes: k141_123_42

117. 2,5-diketo-D-gluconate reductase
   2,5-diketo-D-gluconate + H+ + NADPH => 2-Dehydro-L-gulonate + NADP+  (cytosol)
   Genes: k141_197_91 or k141_92_24

118. 2-Dehydro-L-gulonate reductase to gluconate (NADH)
   2-Dehydro-L-gulonate + H+ + NADH => D-Gluconate + NAD+  (cytosol)
   Genes: k141_214_20

119. 2-Dehydro-L-gulonate reductase to gluconate (NADPH)
   2-Dehydro-L-gulonate + H+ + NADPH => D-Gluconate + NADP+  (cytosol)
   Genes: k141_214_20

120. 2-dehydro-L-gulonate reductase (NADH)
   2-Dehydro-L-gulonate + H+ + NADH => L-Idonate + NAD+  (cytosol)
   Genes: k141_214_20

121. 2-dehydro-L-gulonate reductase (NADPH)
   2-Dehydro-L-gulonate + H+ + NADPH => L-Idonate + NADP+  (cytosol)
   Genes: k141_214_20

122. 2,5-diketo-D-gluconate reductase (NADH)
   2,5-diketo-D-gluconate + H+ + NADH => 5-Dehydro-D-gluconate + NAD+  (cytosol)
   Genes: k141_214_20

123. 2,5-diketo-D-gluconate reductase (NADPH), EC 1.1.1.215
   2,5-diketo-D-gluconate + H+ + NADPH => 5-Dehydro-D-gluconate + NADP+  (cytosol)
   Genes: k141_214_20

124. Deoxyribokinase, EC 2.7.1.15
   ATP + Deoxyribose => 2-Deoxy-D-ribose 5-phosphate + ADP + H+  (cytosol)
   Genes: k141_216_26 or k141_74_6

125. Deoxyribose-phosphate aldolase, EC 4.1.2.4
   2-Deoxy-D-ribose 5-phosphate => Acetaldehyde + Glyceraldehyde 3-phosphate  (cytosol)
   Genes: k141_176_31

126. Phosphopentomutase 2 (deoxyribose), EC 5.4.2.7
   2-Deoxy-D-ribose 1-phosphate <=> 2-Deoxy-D-ribose 5-phosphate  (cytosol)
   Genes: k141_176_29

127. D(-)-tartrate dehydratase, EC 4.2.1.81
   D-tartrate => H2O + Oxaloacetate  (cytosol)
   Genes: k141_164_5 or k141_34_112 or k141_48_79

128. D-fructose 1-phosphate phosphatase
   D-Fructose 1-phosphate + H2O => D-Fructose + Phosphate  (cytosol)
   Genes: k141_141_17 or k141_190_57 or k141_209_12 or k141_34_34

129. L-fucose isomerase, EC 5.3.1.3
   L-Fucose <=> L-fuculose  (cytosol)
   Genes: k141_230_74

130. L-fuculokinase, EC 2.7.1.51
   ATP + L-fuculose => ADP + L-Fuculose 1-phosphate + H+  (cytosol)
   Genes: k141_230_73

131. Beta-fructofuranosidase, EC 3.2.1.26
   H2O + Sucrose 6-phosphate => D-Fructose + D-Glucose 6-phosphate  (cytosol)

132. Fructose-1-phosphate kinase, EC 2.7.1.56
   ATP + D-Fructose 1-phosphate => ADP + D-Fructose 1,6-bisphosphate + H+  (cytosol)
   Genes: k141_94_22

133. Glycerol-2-phosphate phosphatase, EC 3.1.3.19
   Glycerol 2-phosphate + H2O => Glycerol + Phosphate  (cytosol)
   Genes: k141_240_12

134. Glycerol 2-phosphate phosphatase (periplasmic), EC 3.1.3.19
   Glycerol 2-phosphate + H2O => Glycerol + Phosphate  (periplasm)
   Genes: k141_205_35 or k141_41_17

135. Galactarate dehydratase, EC 4.2.1.42
   D-Galactarate => 5-Dehydro-4-deoxy-D-glucarate + H2O  (cytosol)
   Genes: k141_202_30 or k141_20_9

136. 5-dehydro-4-deoxyglucarate aldolase, EC 4.1.2.20
   5-Dehydro-4-deoxy-D-glucarate => 2-Hydroxy-3-oxopropanoate + Pyruvate  (cytosol)
   Genes: k141_202_28

137. Hydroxypyruvate isomerase, EC 5.3.1.22
   Hydroxypyruvate <=> 2-Hydroxy-3-oxopropanoate  (cytosol)
   Genes: k141_237_6 or k141_34_81

138. Tartronate semialdehyde reductase, EC 1.1.1.60
   2-Hydroxy-3-oxopropanoate + H+ + NADH <=> (R)-Glycerate + NAD+  (cytosol)
   Genes: k141_202_27 or k141_237_5

139. L-galactonate oxidoreductase, EC 1.1.1.
   L-Galactonate + NAD+ => H+ + NADH + D-Tagaturonate  (cytosol)
   Genes: k141_176_54

140. Glucuronate isomerase (D-galacturonate), EC 5.3.1.12
   D-Galacturonate <=> D-Tagaturonate  (cytosol)
   Genes: k141_227_6

141. Tagaturonate reductase, EC 1.1.1.58
   D-Altronate + NAD+ <=> H+ + NADH + D-Tagaturonate  (cytosol)
   Genes: k141_81_12

142. Galactonate dehydratase, EC 4.2.1.140, 4.2.1.6
   D-Galactonate => 2-Dehydro-3-deoxy-D-galactonate + H2O  (cytosol)
   Genes: k141_209_17

143. 2-dehydro-3-deoxygalactonokinase, EC 2.7.1.178, 2.7.1.58
   2-Dehydro-3-deoxy-D-galactonate + ATP => 2-Dehydro-3-deoxy-D-galactonate 6-phosphate + ADP + H+  (cytosol)
   Genes: k141_209_15

144. Aldose-1-epimerase, EC 5.1.3.3
   Beta D-Galactose => D-Galactose  (periplasm)
   Genes: k141_190_126

145. A-galactosidase (melibiose), EC 3.2.1.22
   H2O + Melibiose => D-Galactose + D-Glucose  (cytosol)
   Genes: k141_190_61 or k141_215_13 or k141_48_81

146. Galactokinase, EC 2.7.1.6
   ATP + D-Galactose <=> ADP + Alpha-D-Galactose 1-phosphate + H+  (cytosol)
   Genes: k141_190_125 or k141_200_47

147. Glucarate dehydratase, EC 4.2.1.40
   D-Glucarate => 5-Dehydro-4-deoxy-D-glucarate + H2O  (cytosol)
   Genes: k141_230_88 or k141_230_89

148. Galactitol-1-phosphate dehydrogenase, EC 1.1.1.251
   Galactitol 1-phosphate + NAD+ <=> H+ + NADH + D-Tagatose 6-phosphate  (cytosol)
   Genes: k141_156_47 or k141_159_32 or k141_200_3 or k141_41_22

149. Phosphofructokinase, EC 2.7.1.11, 2.7.1.144, 2.7.1.56
   ATP + D-Tagatose 6-phosphate => ADP + H+ + D-Tagatose 1,6-biphosphate  (cytosol)
   Genes: k141_123_31 or k141_20_57 or k141_217_2

150. Glycolate oxidase
   Glycolate + Ubiquinone-8 => Glyoxylate + Ubiquinol-8  (cytosol)
   Genes: k141_64_46 or (k141_64_44 and k141_64_45 and k141_64_46)

151. Glycolate oxidase
   Glycolate + Menaquinone 8 => Glyoxylate + Menaquinol 8  (cytosol)
   Genes: k141_64_46 or (k141_64_44 and k141_64_45 and k141_64_46)

152. Glycolate oxidase
   2-Demethylmenaquinone 8 + Glycolate => 2-Demethylmenaquinol 8 + Glyoxylate  (cytosol)
   Genes: k141_64_46 or (k141_64_44 and k141_64_45 and k141_64_46)

153. 3-phosphohydroxypyruvate phosphatase
   3-Phosphohydroxypyruvate + H2O => Hydroxypyruvate + Phosphate  (cytosol)
   Genes: k141_123_121

154. Hydroxypyruvate reductase (NADH), EC 1.1.1.26, 1.1.1.29, 1.1.1.81
   H+ + Hydroxypyruvate + NADH => (R)-Glycerate + NAD+  (cytosol)
   Genes: k141_122_14 or k141_213_4 or k141_214_20 or k141_230_62 or k141_233_112

155. Hydroxypyruvate reductase (NADPH), EC 1.1.1.79, 1.1.1.81
   H+ + Hydroxypyruvate + NADPH => (R)-Glycerate + NADP+  (cytosol)
   Genes: k141_122_14 or k141_214_20 or k141_233_112

156. Myo-Inositol:oxygen oxidoreductase, EC 1.13.99.1
   Myo-Inositol + O2 <=> D-Glucuronate + H2O + H+  (cytosol)
   Genes: k141_145_154

157. Glucuronate isomerase (D-glucuronate), EC 5.3.1.12
   D-Glucuronate <=> D-Fructuronate  (cytosol)
   Genes: k141_227_6

158. Mannonate oxidoreductase, EC 1.1.1.57
   D-Mannonate + NAD+ <=> D-Fructuronate + H+ + NADH  (cytosol)
   Genes: k141_206_13 or k141_81_39

159. B-galactosidase, EC 3.2.1.108, 3.2.1.23
   H2O + Lactose => D-Galactose + D-Glucose  (cytosol)
   Genes: k141_205_3 or k141_52_17 or k141_79_3

160. B-galactosidase, EC 3.2.1.108, 3.2.1.23
   H2O + Lactose => D-Galactose + D-Glucose  (periplasm)
   Genes: k141_52_17

161. Lyxose isomerase, EC 5.3.1.-
   L-Lyxose => L-Xylulose  (cytosol)
   Genes: k141_20_70

162. L-xylulokinase, EC 2.7.1.53
   ATP + L-Xylulose => ADP + H+ + L-Xylulose 5-phosphate  (cytosol)
   Genes: k141_228_25 or k141_270_48

163. Malate decarboxylating oxidoreductase (decarboxylating), EC 1.1.1.83
   D-Malate + NAD+ => CO2 + NADH + Pyruvate  (cytosol)
   Genes: k141_123_107

164. 2-O-alpha-mannosyl-6-phosphate-D-glycerate hydrolase, EC 3.2.1.170
   H2O + 2(alpha-D-Mannosyl-6-phosphate)-D-glycerate => (R)-Glycerate + D-Mannose 6-phosphate  (cytosol)

165. Mannose 6-phosphate phosphatase
   H2O + D-Mannose 6-phosphate => D-Mannose + Phosphate  (cytosol)
   Genes: k141_123_35 or k141_190_57 or k141_209_12 or k141_95_58

166. Hexokinase (D-mannose:ATP), EC 2.7.1.1, 2.7.1.7
   ATP + D-Mannose => ADP + H+ + D-Mannose 6-phosphate  (cytosol)
   Genes: k141_205_46 or k141_233_26

167. Phosphomannomutase, EC 5.4.2.8
   D-Mannose 1-phosphate <=> D-Mannose 6-phosphate  (cytosol)
   Genes: k141_200_44 or k141_93_47

168. 1-O-Methyl-Beta-D-glucuronidase
   H2O + 1-O-methyl-Beta-D-glucuronate => D-Glucuronate + Methanol  (cytosol)
   Genes: k141_242_81

169. Alcohol dehydrogenase (methanol), EC 1.1.1.244
   Methanol + NAD+ <=> Formaldehyde + H+ + NADH  (cytosol)
   Genes: k141_123_40 or k141_205_15 or k141_228_11

170. D-mannonate hydrolyase, EC 4.2.1.8
   D-Mannonate => 2-Dehydro-3-deoxy-D-gluconate + H2O  (cytosol)
   Genes: k141_206_12

171. 2-Oxobutanoate formate lyase, EC 2.3.1.54
   2-Oxobutanoate + CoA => Formate + Propanoyl-CoA  (cytosol)
   Genes: k141_116_15 or k141_240_60 or k141_49_6 or (k141_116_15 and k141_116_16) or (k141_116_16 and k141_20_19) or (k141_202_19 and k141_49_7) or (k141_49_6 and k141_49_7) or (k141_240_60 and k141_49_6 and k141_49_7)

172. Formyl-CoA Transferase, EC 2.8.3.16
   Formyl-CoA(4-) + Oxalate <=> Formate + Oxalyl-CoA  (cytosol)
   Genes: k141_127_2

173. Oxalyl-CoA decarboxylase, EC 4.1.1.8
   H+ + Oxalyl-CoA => CO2 + Formyl-CoA(4-)  (cytosol)
   Genes: k141_127_3

174. Ring 1,2-phenylacetyl-CoA epoxidase (NADPH)
   H+ + NADPH + O2 + Phenylacetyl-CoA => H2O + NADP+ + Ring 1,2-epoxyphenylacetyl-CoA  (cytosol)
   Genes: k141_190_4

175. Ring 1,2-epoxyphenylacetyl-CoA isomerase (oxepin-CoA forming)
   Ring 1,2-epoxyphenylacetyl-CoA <=> 2-oxepin-2(3H)-ylideneacetyl-CoA  (cytosol)
   Genes: k141_107_13

176. Oxepin-CoA hydrolase/ 3-oxo-5,6-dehydrosuberyl-CoA semialdehyde dehydrogenase (NADP+)
   2-oxepin-2(3H)-ylideneacetyl-CoA + 2 H2O + NADP+ => 3-oxo-5,6-dehydrosuberyl-CoA + 2 H+ + NADPH  (cytosol)

177. 3-oxo-5,6-dehydrosuberyl-CoA thiolase, EC 2.3.1.223
   3-oxo-5,6-dehydrosuberyl-CoA + CoA => 2,3-dehydroadipyl-CoA + Acetyl-CoA  (cytosol)
   Genes: k141_95_90 or (k141_107_13 and k141_95_90)

178. 2,3-dehydroadipyl-CoA hydratase, EC 4.2.1.17
   2,3-dehydroadipyl-CoA + H2O <=> (3S)-3-Hydroxyadipyl-CoA  (cytosol)
   Genes: k141_141_68 or k141_270_75 or k141_95_91

179. Acetyl-CoA:acetoacetyl-CoA transferase, EC 2.8.3.8, 2.8.3.9
   Acetoacetate + Acetyl-CoA => Acetoacetyl-CoA + Acetate  (cytosol)
   Genes: k141_242_2 or (k141_107_59 and k141_107_60)

180. Acetyl-CoA:hexanoate-CoA transferase, EC 2.8.3.8
   Acetyl-CoA + Hexanoate (n-C6:0) => Acetate + Hexanoyl-CoA (n-C6:0CoA)  (cytosol)
   Genes: k141_107_59 and k141_107_60

181. Phytase (periplasm)
   6 H2O + Myo-Inositol hexakisphosphate => Myo-Inositol + 6 Phosphate  (periplasm)
   Genes: k141_233_146

182. Propane-1,2-diol:NADP+ 1-oxidoreductase, EC 1.1.1
   H+ + D-Lactaldehyde + NADPH => (R)-Propane-1,2-diol + NADP+  (cytosol)
   Genes: k141_193_12 or k141_92_24

183. Phenylpropanoate Dioxygenase, EC 1.14.12.19
   H+ + NADH + O2 + Phenylpropanoate => Cis-3-(3-carboxyethyl)-3,5-cyclohexadiene-1,2-diol + NAD+  (cytosol)
   Genes: k141_240_17 and k141_240_18 and k141_240_19 and k141_240_21

184. 2,3-dihydroxyphenylpropionate dehydrogenase, EC 1.3.1.87
   Cis-3-(3-carboxyethyl)-3,5-cyclohexadiene-1,2-diol + NAD+ => 3-(2,3-Dihydroxyphenyl)propanoate + H+ + NADH  (cytosol)
   Genes: k141_240_20

185. Ribose 5-phosphate phosphatase
   H2O + Alpha-D-Ribose 5-phosphate => Phosphate + D-Ribose  (periplasm)
   Genes: k141_205_35 or k141_41_17

186. L-rhamnose isomerase, EC 5.3.1.14
   L-Rhamnose <=> L-Rhamnulose  (cytosol)
   Genes: k141_20_70

187. Rhamnulokinase, EC 2.7.1.5
   ATP + L-Rhamnulose => ADP + H+ + L-Rhamnulose 1-phosphate  (cytosol)
   Genes: k141_20_69

188. Ribulose-5-Phosphate Phosphatase
   H2O + D-Ribulose 5-phosphate => Phosphate + D-Ribulose  (cytosol)
   Genes: k141_141_17

189. Sucrose hydrolyzing enzyme, EC 2.4.1.10, 2.4.1.4, 2.4.1.9, 3.2.1.10, 3.2.1.20, 3.2.1.26, 3.2.1.48
   H2O + Sucrose => D-Fructose + D-Glucose  (cytosol)
   Genes: k141_188_12

190. D Tagatose 1 phosphate kinase
   ATP + D-Tagatose-1-phosphate => ADP + 3 H+ + D-Tagatose 1,6-biphosphate  (cytosol)
   Genes: k141_123_31

191. L(+)-tartrate dehydratase, EC 4.2.1.32
   L-tartrate => H2O + Oxaloacetate  (cytosol)
   Genes: k141_79_17 and k141_79_18

192. Taurine dioxygenase, EC 1.14.11.17
   2-Oxoglutarate + O2 + Taurine => Aminoacetaldehyde + CO2 + H+ + Sulfite + Succinate  (cytosol)
   Genes: k141_205_23

193. Alpha,alpha-trehalase (periplasm), EC 3.2.1.28
   H2O + Trehalose => 2 D-Glucose  (periplasm)
   Genes: k141_62_19

194. UDP-N-acetyl-D-galactosamine pyrophosphohydrolase (periplasm), EC 3.6.1.45
   H2O + UDP-N-acetyl-D-galactosamine => N-Acetyl-D-galactosamine 1-phosphate + 2 H+ + UMP  (periplasm)
   Genes: k141_211_3

195. N-acetyl-D-galactosamine 1-phosphatase (periplasm), EC 3.1.3.10
   N-Acetyl-D-galactosamine 1-phosphate + H2O => N-Acetyl-D-galactosamine + Phosphate  (periplasm)

196. UDP-N-acetyl-D-glucosamine pyrophosphohydrolase (periplasm), EC 3.6.1.45
   H2O + UDP-N-acetyl-D-glucosamine => N-Acetyl-D-glucosamine 1-phosphate + 2 H+ + UMP  (periplasm)
   Genes: k141_211_3

197. UDPgalactose pyrophosphohydrolase, EC 3.6.1.45
   H2O + UDPgalactose => Alpha-D-Galactose 1-phosphate + 2 H+ + UMP  (periplasm)
   Genes: k141_211_3

198. D-galactose 1-phosphatase, EC 3.1.3.94
   Alpha-D-Galactose 1-phosphate + H2O => D-Galactose + Phosphate  (periplasm)
   Genes: k141_233_133

199. UDPglucose pyrophosphohydrolase, EC 3.6.1.45, 3.6.1.8, 3.6.1.9
   H2O + UDPglucose => D-Glucose 1-phosphate + 2 H+ + UMP  (periplasm)
   Genes: k141_211_3

200. UDP-D-glucuronate pyrophosphohydrolase (periplasm)
   H2O + UDP-D-glucuronate => D-Glucuronate 1-phosphate + 2 H+ + UMP  (periplasm)
   Genes: k141_211_3

201. Uridine hydrolase, EC 3.2.2.3
   H2O + Uridine => D-Ribose + Uracil  (cytosol)
   Genes: k141_204_30 or k141_254_15 or k141_270_81

202. Acyl-CoA dehydrogenase (pentanoyl-CoA)
   FAD + Pentanoyl-CoA <=> FADH2 + Pent-2-enoyl-CoA  (cytosol)
   Genes: k141_197_80 or k141_270_72

203. Xylose isomerase, EC 5.3.1.5
   D-Xylose <=> D-Xylulose  (cytosol)
   Genes: k141_214_34

204. Xylulokinase, EC 2.7.1.17
   ATP + D-Xylulose => ADP + H+ + D-Xylulose 5-phosphate  (cytosol)
   Genes: k141_214_33 or k141_270_48

205. Gamma-glutamyl-gamma aminobutyric acid dehydrogenase, EC 1.2.1.-
   Gamma-glutamyl-gamma-butyraldehyde + H2O + NADP+ <=> Gamma-glutamyl-gamma aminobutyric acid + 2 H+ + NADPH  (cytosol)
   Genes: k141_256_51

206. Gamma-glutamyl-gamma-aminobutyric acid hydrolase, EC 3.5.1.94
   Gamma-glutamyl-gamma aminobutyric acid + H2O => 4-Aminobutanoate + L-Glutamate  (cytosol)
   Genes: k141_256_49

207. Gamma glutamyl putrescine synthase, EC 6.3.1.11
   ATP + L-Glutamate + Putrescine => ADP + Gamma-glutamyl-putrescine + H+ + Phosphate  (cytosol)
   Genes: k141_256_48

208. Gamma glutamyl putrescine oxidase
   Gamma-glutamyl-putrescine + H2O + O2 => Gamma-glutamyl-gamma-butyraldehyde + Hydrogen peroxide + Ammonium  (cytosol)
   Genes: k141_256_52

Subsystem: Alternate Carbon Metabolism